One subsystem of blankName (saracardoso/Metabolic_Models), a genome-scale metabolic model of Homo sapiens: 9 reactions.

reaction | equation | compartment | EC | gene rule | PMID
MAR09725 | NADP+ [cytosol] + NADPH [nucleus] ⇌ NADP+ [nucleus] + NADPH [cytosol] | several | - | - | -
MAR00035 | (1aalpha,2beta,3alpha,11calpha)-1a,2,3,11c-tetrahydro-6,11-dimethylbenzo[6,7]phenanthro[3,4-b]oxirene-2,3-diol [cytosol] + (1R)-hydroxy-(2R)-glutathionyl-1,2-dihydronaphthalene [cytosol] + (1S)-hydroxy-(2S)-glutathionyl-1,2-dihydronaphthalene [cytosol] + 1,2-dihydroxy-3,4-epoxy-1,2,3,4-tetrahydronaphthalene [cytosol] + 1,2-naphthoquinone [cytosol] + 1,4-naphthoquinone [cytosol] + 1-naphthylamine [cytosol] + 1-nitro-5,6-dihydroxy-dihydronaphthalene [cytosol] + 1-nitro-5-glutathionyl-6-hydroxy-5,6-dihydronaphthalene [cytosol] + 1-nitro-5-hydroxy-6-glutathionyl-5,6-dihydronaphthalene [cytosol] + 1-nitro-7-glutathionyl-8-hydroxy-7,8-dihydronaphthalene [cytosol] + 1-nitro-7-hydroxy-8-glutathionyl-7,8-dihydronaphthalene [cytosol] + 2,2-dichloro-1,1-ethanediol [cytosol] + 2,3-dihydro-2-S-glutathionyl-3-hydroxy bromobenzene [cytosol] + 2-bromophenol [cytosol] + 3,4-dihydro-3-hydroxy-4-S-glutathionyl bromobenzene [cytosol] + 3-succinoylpyridine [cytosol] + 4-(methylnitrosamino)-1-(1-oxido-3-pyridinyl)-1-butanone [cytosol] + 4-(methylnitrosamino)-1-(3-pyridyl)-1-butanol glucuronide [cytosol] + 4-(methylnitrosamino)-1-(3-pyridyl-N-oxide)-1-butanol [cytosol] + 4,5-dihydro-4-hydroxy-5-S-glutathionyl-benzo[a]pyrene [cytosol] + 4-bromo-3,5-cyclohexadiene-1,2-dione [cytosol] + 6-[2,3-dihydroxy-1-(hydroxymethyl)propyl]-1,2-dihydro-7-hydroxy-9-methoxy-cyclopenta[c][1]benzopyran-3,4-dione [cytosol] + 7,8-dihydro-7-hydroxy-8-S-glutathionyl-benzo[a]pyrene [cytosol] + 7-hydroxymethyl-12-methylbenz[a]anthracene sulfate [cytosol] + 9-hydroxybenzo[a]pyrene-4,5-oxide [cytosol] + aflatoxin B1-endo-8,9-epoxide [cytosol] + aflatoxin B1-exo-8,9-epoxide-GSH [cytosol] + aflatoxin M1-8,9-epoxide [cytosol] + aflatoxin Q1 [cytosol] + benzo[a]pyrene-7,8-dihydrodiol-9,10-oxide [cytosol] + dichloroacetate [cytosol] + gamma-hydroxy-3-pyridinebutanoate [cytosol] + 2 hydrobromic acid [cytosol] + hydrochloride [cytosol] + nitrogen [cytosol] + NNAL-N-glucuronide [cytosol] + N-nitrosomethanamine [cytosol] + S-(1,2-dichlorovinyl)glutathione [cytosol] + S-(2,2-dichloro-1-hydroxy)ethyl glutathione [cytosol] + S-(2-hydroxyethyl)glutathione [cytosol] + trans-5,6-dihydro-5,6-dihydroxy-7,12-dimethylbenz[a]anthracene [cytosol] + trichloroethanol glucuronide [cytosol] → xenobiotics [extracellular] | several | - | - | - Closed in the default model.
MAR00036 | (11R)-HPETE [cytosol] + (13E)-11alpha-hydroxy-9,15-dioxoprost-13-enoate [cytosol] + (13E)-tetranor-16-carboxy-LTE4 [peroxisome] + (18R)-hydroxy-(5Z,8Z,11Z,14Z,16E)-eicosapentaenoic acid [cytosol] + 10,11-dihydro-12R-hydroxy-LTC4 [cytosol] + 10,11-dihydro-12R-hydroxy-LTC4 [mitochondria] + 10,11-dihydro-12R-hydroxy-LTC4 [peroxisome] + 10-HETE [cytosol] + 10-HETE [endoplasmic reticulum] + 10-hydroxy-octadec-(12Z)-enoate-9-beta-D-glucuronide [cytosol] + 10-hydroxy-octadec-(12Z)-enoate-9-beta-D-glucuronide [endoplasmic reticulum] + 11,12,15-THETA [cytosol] + 11,12-DHET [cytosol] + 11,12-dihydroxy-(5E,7E,9E,14Z)-eicosatetraenoate [cytosol] + 11,14,15-THETA [cytosol] + 11,15-cyclo-8,12,14-trihydroxy-(5Z,9E)-eicosadienoic acid [cytosol] + 11beta-hydroxyandrost-4-ene-3,17-dione [cytosol] + 11beta-hydroxyandrost-4-ene-3,17-dione [mitochondria] + 11beta-hydroxyandrost-4-ene-3,17-dione [endoplasmic reticulum] + 11-dehydro-thromboxane B2 [cytosol] + 11-HETE [cytosol] + 11-HpODE [cytosol] + 11-trans-LTE4 [cytosol] + 12(R)-HPETE [cytosol] + 12(S)-HHT [cytosol] + 12,20-diHETE [cytosol] + 12,20-diHETE [endoplasmic reticulum] + 12,20-dioxo-LTB4 [cytosol] + 12-epi-LTB4 [cytosol] + 12-hetre [cytosol] + 12-hydroperoxyeicosatetraenoate-glyceryl-ester [cytosol] + 12-hydroxy-13-O-D-glucuronoside-octadec-(9Z)-enoate [cytosol] + 12-hydroxy-13-O-D-glucuronoside-octadec-(9Z)-enoate [endoplasmic reticulum] + 12-hydroxy-arachidonate [endoplasmic reticulum] + 12-O-D-glucuronoside-13-hydroxyoctadec-(9Z)-enoate [cytosol] + 12-O-D-glucuronoside-13-hydroxyoctadec-(9Z)-enoate [endoplasmic reticulum] + 12-oxo-10,11-dihydro-20-COOH-LTB4 [cytosol] + 12-oxo-10,11-dihydro-20-COOH-LTB4 [endoplasmic reticulum] + 12-oxo-c-LTB3 [endoplasmic reticulum] + 12-oxoETE [cytosol] + 13(S)-HODE [cytosol] + 13,14-dihydro-15-keto-PGD2 [cytosol] + 13,14-dihydro-lipoxin A4 [cytosol] + 13-cis-retinoyl-beta-D-glucuronide [endoplasmic reticulum] + 13-HETE [cytosol] + 14,15-DHET [cytosol] + 14,15-EET [endoplasmic reticulum] + 15(S)-HEPE [cytosol] + 15(S)-HETrE [cytosol] + 15-deoxy-delta-12,14-PGD2 [cytosol] + 15-deoxy-delta-12,14-PGJ2 [cytosol] + 15-deoxy-PGD2 [cytosol] + 15-epi-lipoxin A4 [cytosol] + 15-epi-lipoxin A4 [peroxisome] + 15-epi-lipoxin A4 [endoplasmic reticulum] + 15-epi-lipoxin A5 [cytosol] + 15-epi-lipoxin A5 [peroxisome] + 15-epi-lipoxin A5 [endoplasmic reticulum] + 15-epi-lipoxin B4 [cytosol] + 15-epi-lipoxin B4 [peroxisome] + 15-epi-lipoxin B4 [endoplasmic reticulum] + 15-epi-lipoxin B5 [cytosol] + 15-epi-lipoxin B5 [peroxisome] + 15-epi-lipoxin B5 [endoplasmic reticulum] + 15-keto-prostaglandin F2alpha [cytosol] + 15-oxo-prostaglandin E2-glyceryl ester [cytosol] + 16(R)-HETE [cytosol] + 16,18-oxo-18-CoA-dinor-LTE4 [peroxisome] + 17-HETE [cytosol] + 18-COOH-LTB4 [mitochondria] + 18-COOH-LTE4 [peroxisome] + 18-HETE [cytosol] + 18-hydroxy-arachidonate [endoplasmic reticulum] + 19(S)-HETE [cytosol] + 20-hydroxy-5S-HETE [cytosol] + 20-hydroxy-LTB5 [cytosol] + 20-hydroxy-LTB5 [endoplasmic reticulum] + 20-OH-hepoxilin A3 [cytosol] + 20-OH-hepoxilin A3 [endoplasmic reticulum] + 20-trihydroxy-LTB4 [cytosol] + 3(S),10(R)-OH-octadeca-6-trans-4,12-cis-trienoate [mitochondria] + 3(S),10(R)-OH-octadeca-6-trans-4,12-cis-trienoate [peroxisome] + 5(S),6(S)-epoxy-15(R)-HEPE [nucleus] + 5(S)-HEPE [peroxisome] + 5(S)-HpEPE [nucleus] + 5,12,18R-TriHEPE [cytosol] + 5,12,20-TriHETE [cytosol] + 5,12-dihydroxy-(6E)-LTB5 [cytosol] + 5,15-DiHETE [cytosol] + 5,6-DHET [cytosol] + 5,6-EET [endoplasmic reticulum] + 5,6-epoxy-(8Z)-tetradecenoic acid [cytosol] + 5-oxo-12(R)-hydroxy-eicosa-(8E,10E,14Z)-trienoyl-CoA [cytosol] + 5-oxo-12(R)-hydroxy-eicosa-(8E,10E,14Z)-trienoyl-CoA [endoplasmic reticulum] + 5-oxo-12(S)-hydroxy-eicosa-(8E,10E,14Z)-trienoyl-CoA [cytosol] + 5-oxo-12(S)-hydroxy-eicosa-(8E,10E,14Z)-trienoyl-CoA [endoplasmic reticulum] + 6,7-dihydro-12-epi-LTB4 [cytosol] + 6,7-dihydro-12-epi-LTB4 [mitochondria] + 6,7-dihydro-12-epi-LTB4 [peroxisome] + 6,7-dihydro-LTB4 [cytosol] + 6,7-dihydro-LTB4 [mitochondria] + 6,7-dihydro-LTB4 [peroxisome] + 6,7-dihydro-LTB4 [endoplasmic reticulum] + 6-oxo-prostaglandin E1 [cytosol] + 6-oxo-prostaglandin F1alpha [endoplasmic reticulum] + 6-trans-12-epi-LTB4 [cytosol] + 6-trans-12-epi-LTB4 [mitochondria] + 6-trans-12-epi-LTB4 [peroxisome] + 6-trans-LTB4 [cytosol] + 6-trans-LTB4 [mitochondria] + 6-trans-LTB4 [peroxisome] + 7-HETE [cytosol] + 8(S)-HETE [cytosol] + 8,9-DHET [cytosol] + 8,9-EET [endoplasmic reticulum] + 8,9-epoxy-(5Z)-tetradecenoic acid [cytosol] + 8-HETE [cytosol] + 9-HETE [cytosol] + hepoxilin A3-c [cytosol] + hepoxilin A3-c [peroxisome] + leukotriene D5 [cytosol] + lipoxin A4 [nucleus] + lipoxin A4 [peroxisome] + lipoxin A4 [endoplasmic reticulum] + lipoxin B4 [peroxisome] + lipoxin B4 [endoplasmic reticulum] + malonic-dialdehyde [cytosol] + N-acetyl-LTE4 [cytosol] + N-acetyl-LTE4 [nucleus] + omega-carboxy-trinor-LTB4 [mitochondria] + omega-carboxy-trinor-LTB4 [peroxisome] + prostaglandin E2 [endoplasmic reticulum] + prostaglandin E3 [nucleus] + prostaglandin H1 [endoplasmic reticulum] + prostaglandin J2 [endoplasmic reticulum] + prostaglandin-PGB2-glyceryl ester [cytosol] + prostaglandin-PGE2-1-glyceryl ester [cytosol] + prostaglandin-PGE2-3-glyceryl ester [cytosol] + S-(11-hydroxy-9-deoxy-delta12-PGD2)-glutathione [cytosol] + S-(11-OH-9-deoxy-delta9,12-PGD2)-glutathione [cytosol] + S-(PGA1)-glutathione [cytosol] + S-(PGA2)-glutathione [cytosol] + S-(PGJ2)-glutathione [cytosol] + trioxilin A3 [cytosol] + trioxilin A3 [peroxisome] + trioxilin A3 [endoplasmic reticulum] + trioxilin B3 [cytosol] → arachidonate derivatives [extracellular] | several | - | - | -
MAR00037 | 16alpha-hydroxyestrone [cytosol] + 16alpha-hydroxyestrone [endoplasmic reticulum] + 19-hydroxytestosterone [endoplasmic reticulum] + 21-hydroxyallopregnanolone [cytosol] + 27alpha-hydroxy-7-dehydrocholesterol [cytosol] + 2-hydroxy-17beta-estradiol-1-S-glutathione [cytosol] + 2-hydroxy-17beta-estradiol-1-S-glutathione [mitochondria] + 2-hydroxy-17beta-estradiol-1-S-glutathione [peroxisome] + 2-hydroxy-17beta-estradiol-1-S-glutathione [endoplasmic reticulum] + 2-hydroxy-17beta-estradiol-4-S-glutathione [cytosol] + 2-hydroxy-17beta-estradiol-4-S-glutathione [mitochondria] + 2-hydroxy-17beta-estradiol-4-S-glutathione [peroxisome] + 2-hydroxy-17beta-estradiol-4-S-glutathione [endoplasmic reticulum] + 2-hydroxy-3-methoxy-17beta-estradiol [cytosol] + 2-hydroxy-3-methoxyestrone [cytosol] + 2-hydroxyestradiol-17beta [lysosome] + 2-hydroxyestradiol-17beta [endoplasmic reticulum] + 2-hydroxyestrone-1-S-glutathione [cytosol] + 2-hydroxyestrone-1-S-glutathione [mitochondria] + 2-hydroxyestrone-1-S-glutathione [peroxisome] + 2-hydroxyestrone-1-S-glutathione [endoplasmic reticulum] + 2-hydroxyestrone-4-S-glutathione [cytosol] + 2-hydroxyestrone-4-S-glutathione [mitochondria] + 2-hydroxyestrone-4-S-glutathione [peroxisome] + 2-hydroxyestrone-4-S-glutathione [endoplasmic reticulum] + 2-methoxyestradiol-17beta [cytosol] + 2-methoxyestrone [cytosol] + 2-methoxyestrone [endoplasmic reticulum] + 3alpha,7alpha,12alpha,25-tetrahydroxy-5beta-cholestane-24-one [endoplasmic reticulum] + 3alpha-hydroxy-5alpha-pregnan-20-one [cytosol] + 3-monoiodo-L-thyronine [endoplasmic reticulum] + 3-O-methyldopa [cytosol] + 4-(2-amino-3-hydroxyphenyl)-4-oxobutanoic acid-O-glucoside [cytosol] + 4-(methylnitrosamino)-1-(1-oxido-3-pyridinyl)-1-butanone [cytosol] + 4,6,7-trihydroxy-1,2,3,4-tetrahydroisoquinoline [cytosol] + 4,6-dihydroxyquinoline [cytosol] + 4,8-dihydroxyquinoline [cytosol] + 4-hydroxy-17beta-estradiol-2-S-glutathione [cytosol] + 4-hydroxy-17beta-estradiol-2-S-glutathione [mitochondria] + 4-hydroxy-17beta-estradiol-2-S-glutathione [peroxisome] + 4-hydroxy-17beta-estradiol-2-S-glutathione [endoplasmic reticulum] + 4-hydroxy-2-nonenal [cytosol] + 4-hydroxyestrone-2-S-glutathione [cytosol] + 4-hydroxyestrone-2-S-glutathione [mitochondria] + 4-hydroxyestrone-2-S-glutathione [peroxisome] + 4-hydroxyestrone-2-S-glutathione [endoplasmic reticulum] + 4-methoxy-17beta-estradiol [cytosol] + 4-methoxyestrone [cytosol] + estrone-2,3-semiquinone [endoplasmic reticulum] + estrone-3,4-semiquinone [endoplasmic reticulum] + methaneselenol [cytosol] → steroids [extracellular] | several | - | - | - Closed in the default model.
Protein pool for biomass reaction | 0.0721 glycyl-tRNA(gly) + 0.0801 L-alanyl-tRNA(ala) + 0.0512 L-arginyl-tRNA(arg) + 0.0375 L-asparaginyl-tRNA(asn) + 0.0556 L-aspartyl-tRNA(asp) + 0.0183 L-cysteinyl-tRNA(cys) + 0.0428 L-glutaminyl-tRNA(gln) + 0.0783 L-glutamyl-tRNA(glu) + 0.0228 L-histidyl-tRNA(his) + 0.0442 L-isoleucyl-tRNA(ile) + 0.0911 L-leucyl-tRNA(leu) + 0.0719 L-lysyl-tRNA(lys) + 0.0222 L-methionyl-tRNA(met) + 0.0368 L-phenylalanyl-tRNA(phe) + 0.051 L-prolyl-tRNA(pro) + 0.0661 L-seryl-tRNA(ser) + 0.0535 L-threonyl-tRNA(thr) + 0.0098 L-tryptophanyl-tRNA(trp) + 0.0281 L-tyrosyl-tRNA(tyr) + 0.0667 L-valyl-tRNA(val) → 0.0801 tRNA(ala) + 0.0512 tRNA(arg) + 0.0375 tRNA(asn) + 0.0556 tRNA(asp) + 0.0183 tRNA(cys) + 0.0428 tRNA(gln) + 0.0783 tRNA(glu) + 0.0721 tRNA(gly) + 0.0228 tRNA(his) + 0.0442 tRNA(ile) + 0.0911 tRNA(leu) + 0.0719 tRNA(lys) + 0.0222 tRNA(met) + 0.0368 tRNA(phe) + 0.051 tRNA(pro) + 0.0661 tRNA(ser) + 0.0535 tRNA(thr) + 0.0098 tRNA(trp) + 0.0281 tRNA(tyr) + 0.0667 tRNA(val) + protein pool biomass | cytosol | - | - | -
Generic human cell biomass reaction | 45 ATP [cytosol] + 0.0267 DNA [nucleus] + 45 H2O [cytosol] + 0.1124 RNA [cytosol] + 0.4062 glycogen [cytosol] + 0.0012 cofactor pool biomass [cytosol] + 5.3375 protein pool biomass [cytosol] + 0.2212 lipid pool biomass [cytosol] + 0.4835 metabolite pool biomass [cytosol] → 45 H+ [cytosol] + 45 Pi [cytosol] + biomass [cytosol] | several | - | - | -
Lipid pool for biomass reaction | 0.1155 cholesterol + 0.0115 cholesterol-ester pool + 0.0205 CL pool + 0.5029 PC-LD pool + 0.1905 PE-LD pool + 0.0692 PI pool + 0.019 PS-LD pool + 0.0613 SM pool + 0.0096 PG-CL pool → lipid pool biomass | cytosol | - | - | -
Small metabolite pool for biomass reaction | 0.0043 (S)-dihydroorotate + 0.0014 2,3-bisphospho-D-glycerate + 0.0022 3-phospho-D-glycerate + 0.0025 3-phosphoserine + 0.0002 acetyl-CoA + 0.0033 ADP + 0.0046 AKG + 0.0404 alanine + 0.0002 AMP + 0.0015 arginine + 0.0012 asparagine + 0.0865 aspartate + 0.0271 ATP + 0.0034 citrate + 0.0234 CoA + 0.0052 CTP + 0.0005 cysteine + 0.0001 dAMP + 0.0002 dCMP + 0.0094 DHAP + 0.0088 fructose-1,6-bisphosphate + 0.0006 fructose-6-phosphate + 0.0028 fumarate + 0.0008 GAP + 0.0002 GDP + 0.0039 glucose-6-phosphate + 0.3694 glutamate + 0.0998 glutamine + 0.0215 glycine + 0.0001 GMP + 0.0179 GSH + 0.0001 GSSG + 0.0039 GTP + 0.0024 histidine + 0.0002 isocitrate + 0.0102 isoleucine + 0.0102 leucine + 0.0029 lysine + 0.0081 malate + 0.0037 methionine + 0.0029 NAD+ + 0.0004 NADH + 0.0002 NADP+ + 0.0004 NADPH + 0.0049 phenylalanine + 0.0102 phenylpyruvate + 0.0071 proline + 0.034 pyruvate + 0.0002 ribose-5-phosphate + 0.0282 serine + 0.0388 threonine + 0.001 tryptophan + 0.0054 tyrosine + 0.0008 UDP + 0.0088 UDP-glucose + 0.0006 UDP-glucuronate + 0.052 UDP-N-acetylglucosamine + 0.0102 UTP + 0.0088 valine → metabolite pool biomass | cytosol | - | - | -
Cofactors and vitamins pool for biomass reaction | 0.0345 11-cis-retinol [cytosol] + 0.0172 18-hydroxy-all-trans-retinoate [cytosol] + 0.0172 18-hydroxy-all-trans-retinoate [endoplasmic reticulum] + 0.0172 24-oxo-1alpha,23,25-trihydroxyvitamin D3 [cytosol] + 0.0172 24-oxo-1alpha,23,25-trihydroxyvitamin D3 [mitochondria] + 0.0172 25-hydroxyvitamin D3-26,23-lactone [cytosol] + 0.0172 25-hydroxyvitamin D3-26,23-lactone [mitochondria] + 0.0345 3-carboxy-alpha-chromanol [cytosol] + 0.0172 4-hydroxyvitamin A1 [cytosol] + 0.0172 4-hydroxyvitamin A1 [endoplasmic reticulum] + 0.0172 4-OH-13-cis-retinal [cytosol] + 0.0172 4-OH-13-cis-retinal [endoplasmic reticulum] + 0.0172 4-OH-retinal [cytosol] + 0.0172 4-OH-retinal [endoplasmic reticulum] + 0.0345 4-oxo-13-cis-retinoate [endoplasmic reticulum] + 0.0172 4-oxo-9-cis-retinal [cytosol] + 0.0172 4-oxo-9-cis-retinal [endoplasmic reticulum] + 0.0172 4-oxo-9-cis-retinoyl-beta-glucuronide [cytosol] + 0.0172 4-oxo-9-cis-retinoyl-beta-glucuronide [endoplasmic reticulum] + 0.0172 4-oxo-all-trans-retinoate [cytosol] + 0.0172 4-oxo-all-trans-retinoate [endoplasmic reticulum] + 0.0345 4-oxoretinol [cytosol] + 0.0345 5,8-epoxy-13-cis-retinoate [cytosol] + 0.0345 9-cis-retinol [cytosol] + 0.0345 biotin [cytosol] + 0.0345 cobamide-coenzyme [mitochondria] + 0.0345 FADH2 [cytosol] + 0.0345 gamma-CEHC-glucuronide [cytosol] + 0.0345 heme [mitochondria] + 0.0345 L-carnitine [cytosol] + 0.0345 lipoic acid [cytosol] + 0.0345 N-retinylidene-N-retinylethanolamine [cytosol] + 0.0345 pyridoxal-phosphate [cytosol] + 0.0345 riboflavin [cytosol] + 0.0345 tetrahydrobiopterin [cytosol] + 0.0345 THF [cytosol] + 0.0345 thiamin-PP [cytosol] + 0.0345 ubiquinol [mitochondria] → cofactor pool biomass [cytosol] | several | - | - | -

Subsystem: Artificial reactions